ROS detoxification in Escherichia coli 8 2524
Subsystem of AGORA2 Escherichia coli 8 2524, a genome-scale metabolic model of Escherichia coli 8 2524, version 2.01. It holds 3 reactions and 12 genes.

- 2 H+ + 2 superoxide -> Hydrogen peroxide + O2 in the cytosol. Superoxide Dismutase (EC 1.15.1.1), encoded by BC58_RS03345 or (BC58_RS15590 or WP_000007283.1) or (BC58_RS20125 or BC58_RS15635) or WP_001297064.1 or WP_001296937.1. KEGG R00275; MetaNetX MNXR104498.
- Hydrogen peroxide + Reduced thioredoxin -> 2 H2O + Oxidized thioredoxin in the cytosol. hydrogen peroxide reductase (thioredoxin) (EC 1.11.1.7), encoded by BC58_RS03975. MetaNetX MNXR84323.
- 2 Hydrogen peroxide -> 2 H2O + O2 in the cytosol. Hydrogen-Peroxide:Hydrogen-Peroxide Oxidoreductase Ec:1.11.1.6, encoded by (BC58_RS15140 or WP_000488340.1 or BC58_RS03150 or BC58_RS00185) or (BC58_RS00185 or WP_000488340.1 or BC58_RS03150 or BC58_RS15140). MetaNetX MNXR1045.

Genes: BC58_RS03345, BC58_RS15590, WP_000007283.1, BC58_RS20125, BC58_RS15635, WP_001297064.1, WP_001296937.1, BC58_RS03975, BC58_RS15140, WP_000488340.1, BC58_RS03150, BC58_RS00185